Glycerophospholipid metabolism in Bosea thiooxidans DSM 9653
Subsystem of EMBL GEMs Bosea thiooxidans DSM 9653, a genome-scale metabolic model of Bosea thiooxidans DSM 9653. It holds 138 reactions and 21 genes.
The model file names no subsystems; reactions are grouped by the subsystem or pathway that their identifiers have in BiGG, VMH, KEGG or MetaCyc, so a group may be only a fragment of its pathway.

1. Acyl-(acyl carrier protein):phosphate acyltransferase (C12:0) (ACPPAT120)
   Dodecanoyl-ACP (n-C12:0ACP) + H+ + Phosphate => Acyl carrier protein + Dodecanoly-phosphate (n-C12:0)  (cytosol)
   Genes: WP_079591906.1 or (WP_055727516.1 and WP_079591906.1)

2. Acyl-phosphate:glycerol-3-phosphate acyltransferase (C12:0) (APG3PAT120)
   Dodecanoly-phosphate (n-C12:0) + Glycerol 3-phosphate => 1-dodecanoyl-sn-glycerol 3-phosphate + H+ + Phosphate  (cytosol)
   Genes: WP_055729331.1

3. 1-tetradecanoyl-sn-glycerol 3-phosphate O-acyltransferase (n-C12:0) (AGPAT120), EC 2.3.1.51
   1-dodecanoyl-sn-glycerol 3-phosphate + Dodecanoyl-ACP (n-C12:0ACP) => Acyl carrier protein + 1,2-didodecanoyl-sn-glycerol 3-phosphate  (cytosol)
   Genes: WP_055729143.1

4. CDP-diacylglycerol synthetase (n-C12:0) (DASYN120), EC 2.7.7.41
   CTP + H+ + 1,2-didodecanoyl-sn-glycerol 3-phosphate => CDP-1,2-didodecanoylglycerol + Diphosphate  (cytosol)
   Genes: WP_079591292.1

5. Phosphatidylglycerol synthase (n-C12:0) (PGSA120), EC 2.7.8.5
   CDP-1,2-didodecanoylglycerol + Glycerol 3-phosphate => CMP + H+ + Phosphatidylglycerophosphate (didodecanoyl, n-C12:0)  (cytosol)
   Genes: WP_055729356.1 or WP_079591085.1

6. Phosphatidylserine syntase (n-C12:0) (PSSA120), EC 2.7.8.8
   CDP-1,2-didodecanoylglycerol + L-Serine => CMP + H+ + Phosphatidylserine (didodecanoyl, n-C12:0)  (cytosol)

7. Phosphatidylserine decarboxylase (n-C12:0) (PSD120), EC 4.1.1.65
   H+ + Phosphatidylserine (didodecanoyl, n-C12:0) => CO2 + Phosphatidylethanolamine (didodecanoyl, n-C12:0)  (cytosol)
   Genes: WP_055726429.1

8. Acyl-(acyl carrier protein):phosphate acyltransferase (C14:0) (ACPPAT140)
   H+ + Myristoyl-ACP (n-C14:0ACP) + Phosphate => Acyl carrier protein + Tetradecanoyl-phosphate (n-C14:0)  (cytosol)
   Genes: WP_079591906.1 or (WP_055727516.1 and WP_079591906.1)

9. Acyl-phosphate:glycerol-3-phosphate acyltransferase (C14:0) (APG3PAT140)
   Glycerol 3-phosphate + Tetradecanoyl-phosphate (n-C14:0) => 1-tetradecanoyl-sn-glycerol 3-phosphate + H+ + Phosphate  (cytosol)
   Genes: WP_055729331.1

10. 1-tetradecanoyl-sn-glycerol 3-phosphate O-acyltransferase (n-C14:0) (AGPAT140), EC 2.3.1.51
   1-tetradecanoyl-sn-glycerol 3-phosphate + Myristoyl-ACP (n-C14:0ACP) => Acyl carrier protein + 1,2-ditetradecanoyl-sn-glycerol 3-phosphate  (cytosol)
   Genes: WP_055729143.1

11. CDP-diacylglycerol synthetase (n-C14:0) (DASYN140), EC 2.7.7.41
   CTP + H+ + 1,2-ditetradecanoyl-sn-glycerol 3-phosphate => CDP-1,2-ditetradecanoylglycerol + Diphosphate  (cytosol)
   Genes: WP_079591292.1

12. Phosphatidylglycerol synthase (n-C14:0) (PGSA140)
   CDP-1,2-ditetradecanoylglycerol + Glycerol 3-phosphate => CMP + H+ + Phosphatidylglycerophosphate (ditetradecanoyl, n-C14:0)  (cytosol)
   Genes: WP_055729356.1 or WP_079591085.1

13. Phosphatidylserine syntase (n-C14:0) (PSSA140)
   CDP-1,2-ditetradecanoylglycerol + L-Serine => CMP + H+ + Phosphatidylserine (ditetradecanoyl, n-C14:0)  (cytosol)

14. Phosphatidylserine decarboxylase (n-C14:0) (PSD140)
   H+ + Phosphatidylserine (ditetradecanoyl, n-C14:0) => CO2 + Phosphatidylethanolamine (ditetradecanoyl, n-C14:0)  (cytosol)
   Genes: WP_055726429.1

15. Acyl-(acyl carrier protein):phosphate acyltransferase (C14:1) (ACPPAT141)
   H+ + Phosphate + Cis-tetradec-7-enoyl-[acyl-carrier protein] (n-C14:1) => Acyl carrier protein + Tetradecanoyl-phosphate (n-C14:1)  (cytosol)
   Genes: WP_079591906.1 or (WP_055727516.1 and WP_079591906.1)

16. Acyl-phosphate:glycerol-3-phosphate acyltransferase (C14:1) (APG3PAT141)
   Glycerol 3-phosphate + Tetradecanoyl-phosphate (n-C14:1) => 1-tetradec-7-enoyl-sn-glycerol 3-phosphate + H+ + Phosphate  (cytosol)
   Genes: WP_055729331.1

17. 1-tetradec-7-enoyl-sn-glycerol 3-phosphate O-acyltransferase (n-C14:1) (AGPAT141), EC 2.3.1.51
   1-tetradec-7-enoyl-sn-glycerol 3-phosphate + Cis-tetradec-7-enoyl-[acyl-carrier protein] (n-C14:1) => Acyl carrier protein + 1,2-ditetradec-7-enoyl-sn-glycerol 3-phosphate  (cytosol)
   Genes: WP_055729143.1

18. CDP-diacylglycerol synthetase (n-C14:1) (DASYN141), EC 2.7.7.41
   CTP + H+ + 1,2-ditetradec-7-enoyl-sn-glycerol 3-phosphate => CDP-1,2-ditetradec-7-enoylglycerol + Diphosphate  (cytosol)
   Genes: WP_079591292.1

19. Phosphatidylglycerol synthase (n-C14:1) (PGSA141)
   CDP-1,2-ditetradec-7-enoylglycerol + Glycerol 3-phosphate => CMP + H+ + Phosphatidylglycerophosphate (ditetradec-7-enoyl, n-C14:1)  (cytosol)
   Genes: WP_055729356.1 or WP_079591085.1

20. Phosphatidylserine syntase (n-C14:1) (PSSA141)
   CDP-1,2-ditetradec-7-enoylglycerol + L-Serine => CMP + H+ + Phosphatidylserine (ditetradec-7-enoyl, n-C14:1)  (cytosol)

21. Phosphatidylserine decarboxylase (n-C14:1) (PSD141)
   H+ + Phosphatidylserine (ditetradec-7-enoyl, n-C14:1) => CO2 + Phosphatidylethanolamine (ditetradec-7-enoyl, n-C14:1)  (cytosol)
   Genes: WP_055726429.1

22. Acyl-(acyl carrier protein):phosphate acyltransferase (C16:0) (ACPPAT160)
   H+ + Palmitoyl-ACP (n-C16:0ACP) + Phosphate => Acyl carrier protein + Hexadecanoyl-phosphate (n-C16:0)  (cytosol)
   Genes: WP_079591906.1 or (WP_055727516.1 and WP_079591906.1)

23. Acyl-phosphate:glycerol-3-phosphate acyltransferase (C16:0) (APG3PAT160)
   Glycerol 3-phosphate + Hexadecanoyl-phosphate (n-C16:0) => 1-hexadecanoyl-sn-glycerol 3-phosphate + H+ + Phosphate  (cytosol)
   Genes: WP_055729331.1

24. 1-hexadecanoyl-sn-glycerol 3-phosphate O-acyltransferase (n-C16:0) (AGPAT160), EC 2.3.1.51
   1-hexadecanoyl-sn-glycerol 3-phosphate + Palmitoyl-ACP (n-C16:0ACP) => Acyl carrier protein + 1,2-dihexadecanoyl-sn-glycerol 3-phosphate  (cytosol)
   Genes: WP_055729143.1

25. CDP-diacylglycerol synthetase (n-C16:0) (DASYN160), EC 2.7.7.41
   CTP + H+ + 1,2-dihexadecanoyl-sn-glycerol 3-phosphate => CDP-1,2-dihexadecanoylglycerol + Diphosphate  (cytosol)
   Genes: WP_079591292.1

26. Phosphatidylglycerol synthase (n-C16:0) (PGSA160), EC 2.7.8.5
   CDP-1,2-dihexadecanoylglycerol + Glycerol 3-phosphate => CMP + H+ + Phosphatidylglycerophosphate (dihexadecanoyl, n-C16:0)  (cytosol)
   Genes: WP_055729356.1 or WP_079591085.1

27. Phosphatidylserine syntase (n-C16:0) (PSSA160), EC 2.7.8.8
   CDP-1,2-dihexadecanoylglycerol + L-Serine => CMP + H+ + Phosphatidylserine (dihexadecanoyl, n-C16:0)  (cytosol)
   Genes: WP_055726430.1

28. Phosphatidylserine decarboxylase (n-C16:0) (PSD160), EC 4.1.1.65
   H+ + Phosphatidylserine (dihexadecanoyl, n-C16:0) => CO2 + Phosphatidylethanolamine (dihexadecanoyl, n-C16:0)  (cytosol)
   Genes: WP_055726429.1

29. Acyl-(acyl carrier protein):phosphate acyltransferase (C16:1) (ACPPAT161)
   H+ + Cis-hexadec-9-enoyl-[acyl-carrier protein] (n-C16:1) + Phosphate => Acyl carrier protein + Hexadecanoyl-phosphate (n-C16:1)  (cytosol)
   Genes: WP_079591906.1 or (WP_055727516.1 and WP_079591906.1)

30. Acyl-phosphate:glycerol-3-phosphate acyltransferase (C16:1) (APG3PAT161)
   Glycerol 3-phosphate + Hexadecanoyl-phosphate (n-C16:1) => 1-hexadec-9-enoyl-sn-glycerol 3-phosphate + H+ + Phosphate  (cytosol)
   Genes: WP_055729331.1

31. 1-hexadec-7-enoyl-sn-glycerol 3-phosphate O-acyltransferase (n-C16:1) (AGPAT161), EC 2.3.1.51
   1-hexadec-9-enoyl-sn-glycerol 3-phosphate + Cis-hexadec-9-enoyl-[acyl-carrier protein] (n-C16:1) => Acyl carrier protein + 1,2-dihexadec-9-enoyl-sn-glycerol 3-phosphate  (cytosol)
   Genes: WP_055729143.1

32. CDP-diacylglycerol synthetase (n-C16:1) (DASYN161), EC 2.7.7.41
   CTP + H+ + 1,2-dihexadec-9-enoyl-sn-glycerol 3-phosphate => CDP-1,2-dihexadec-9-enoylglycerol + Diphosphate  (cytosol)
   Genes: WP_079591292.1

33. Phosphatidylglycerol synthase (n-C16:1) (PGSA161), EC 2.7.8.5
   CDP-1,2-dihexadec-9-enoylglycerol + Glycerol 3-phosphate => CMP + H+ + Phosphatidylglycerophosphate (dihexadec-9-enoyl, n-C16:1)  (cytosol)
   Genes: WP_055729356.1 or WP_079591085.1

34. Phosphatidylserine syntase (n-C16:1) (PSSA161), EC 2.7.8.8
   CDP-1,2-dihexadec-9-enoylglycerol + L-Serine => CMP + H+ + Phosphatidylserine (dihexadec-9-enoyl, n-C16:1)  (cytosol)

35. Phosphatidylserine decarboxylase (n-C16:1) (PSD161), EC 4.1.1.65
   H+ + Phosphatidylserine (dihexadec-9-enoyl, n-C16:1) => CO2 + Phosphatidylethanolamine (dihexadec-9enoyl, n-C16:1)  (cytosol)
   Genes: WP_055726429.1

36. Acyl-(acyl carrier protein):phosphate acyltransferase (C18:0) (ACPPAT180)
   H+ + Octadecanoyl-ACP (n-C18:0ACP) + Phosphate => Acyl carrier protein + Octadecanoyl-phosphate (n-C18:0)  (cytosol)
   Genes: WP_079591906.1 or (WP_055727516.1 and WP_079591906.1)

37. Acyl-phosphate:glycerol-3-phosphate acyltransferase (C18:0) (APG3PAT180)
   Glycerol 3-phosphate + Octadecanoyl-phosphate (n-C18:0) => 1-octadecanoyl-sn-glycerol 3-phosphate + H+ + Phosphate  (cytosol)
   Genes: WP_055729331.1

38. 1-octadecanoyl-sn-glycerol 3-phosphate O-acyltransferase (n-C18:0) (AGPAT180), EC 2.3.1.51
   1-octadecanoyl-sn-glycerol 3-phosphate + Octadecanoyl-ACP (n-C18:0ACP) => Acyl carrier protein + 1,2-dioctadecanoyl-sn-glycerol 3-phosphate  (cytosol)
   Genes: WP_055729143.1

39. CDP-diacylglycerol synthetase (n-C18:0) (DASYN180), EC 2.7.7.41
   CTP + H+ + 1,2-dioctadecanoyl-sn-glycerol 3-phosphate => CDP-1,2-dioctadecanoylglycerol + Diphosphate  (cytosol)
   Genes: WP_079591292.1

40. Phosphatidylglycerol synthase (n-C18:0) (PGSA180), EC 2.7.8.5
   CDP-1,2-dioctadecanoylglycerol + Glycerol 3-phosphate => CMP + H+ + Phosphatidylglycerophosphate (dioctadecanoyl, n-C18:0)  (cytosol)
   Genes: WP_055729356.1 or WP_079591085.1

41. Phosphatidylserine syntase (n-C18:0) (PSSA180), EC 2.7.8.8
   CDP-1,2-dioctadecanoylglycerol + L-Serine => CMP + H+ + Phosphatidylserine (dioctadecanoyl, n-C18:0)  (cytosol)
   Genes: WP_055726430.1

42. Phosphatidylserine decarboxylase (n-C18:0) (PSD180), EC 4.1.1.65
   H+ + Phosphatidylserine (dioctadecanoyl, n-C18:0) => CO2 + Phosphatidylethanolamine (dioctadecanoyl, n-C18:0)  (cytosol)
   Genes: WP_055726429.1

43. Acyl-(acyl carrier protein):phosphate acyltransferase (C18:1) (ACPPAT181)
   H+ + Cis-octadec-11-enoyl-[acyl-carrier protein] (n-C18:1) + Phosphate => Acyl carrier protein + Octadecanoyl-phosphate (n-C18:1)  (cytosol)
   Genes: WP_079591906.1 or (WP_055727516.1 and WP_079591906.1)

44. Acyl-phosphate:glycerol-3-phosphate acyltransferase (C18:1) (APG3PAT181)
   Glycerol 3-phosphate + Octadecanoyl-phosphate (n-C18:1) => 1-octadec-11-enoyl-sn-glycerol 3-phosphate + H+ + Phosphate  (cytosol)
   Genes: WP_055729331.1

45. 1-octadec-7-enoyl-sn-glycerol 3-phosphate O-acyltransferase (n-C18:1) (AGPAT181), EC 2.3.1.51
   1-octadec-11-enoyl-sn-glycerol 3-phosphate + Cis-octadec-11-enoyl-[acyl-carrier protein] (n-C18:1) => Acyl carrier protein + 1,2-dioctadec-11-enoyl-sn-glycerol 3-phosphate  (cytosol)
   Genes: WP_055729143.1

46. CDP-diacylglycerol synthetase (n-C18:1) (DASYN181), EC 2.7.7.41
   CTP + H+ + 1,2-dioctadec-11-enoyl-sn-glycerol 3-phosphate => CDP-1,2-dioctadec-11-enoylglycerol + Diphosphate  (cytosol)
   Genes: WP_079591292.1

47. Phosphatidylglycerol synthase (n-C18:1) (PGSA181), EC 2.7.8.5
   CDP-1,2-dioctadec-11-enoylglycerol + Glycerol 3-phosphate => CMP + H+ + Phosphatidylglycerophosphate (dioctadec-11-enoyl, n-C18:1)  (cytosol)
   Genes: WP_055729356.1 or WP_079591085.1

48. Phosphatidylserine syntase (n-C18:1) (PSSA181), EC 2.7.8.8
   CDP-1,2-dioctadec-11-enoylglycerol + L-Serine => CMP + H+ + Phosphatidylserine (dioctadec-11-enoyl, n-C18:1)  (cytosol)

49. Phosphatidylserine decarboxylase (n-C18:1) (PSD181), EC 4.1.1.65
   H+ + Phosphatidylserine (dioctadec-11-enoyl, n-C18:1) => CO2 + Phosphatidylethanolamine (dioctadec-11-enoyl, n-C18:1)  (cytosol)
   Genes: WP_055726429.1

50. Glycerophosphodiester phosphodiesterase (Glycerophosphocholine) (GPDDA1), EC 3.1.4.46
   Sn-Glycero-3-phosphocholine + H2O => Choline + Glycerol 3-phosphate + H+  (cytosol)
   Genes: WP_055728988.1 or WP_055729946.1 or WP_055730528.1 or WP_079591441.1

51. Glycerol-3-phosphate dehydrogenase (NAD) (G3PD1), EC 1.1.1.94
   Glycerol 3-phosphate + Nicotinamide adenine dinucleotide <=> Dihydroxyacetone phosphate + H+ + Nicotinamide adenine dinucleotide - reduced  (cytosol)
   Genes: WP_055729560.1 or WP_079591363.1

52. Glycerol-3-phosphate dehydrogenase (NADP) (G3PD2_1), EC 1.1.1.94
   Dihydroxyacetone phosphate + H+ + Nicotinamide adenine dinucleotide phosphate - reduced => Glycerol 3-phosphate + Nicotinamide adenine dinucleotide phosphate  (cytosol)
   Genes: WP_055729560.1

53. Glycerophosphodiester phosphodiesterase (Glycerophosphocholine) (GPDDA1pp), EC 3.1.4.46
   Sn-Glycero-3-phosphocholine + H2O => Choline + Glycerol 3-phosphate + H+  (periplasm)

54. Glycerophosphodiester phosphodiesterase (Glycerophosphoserine) (GPDDA3), EC 3.1.4.46
   Glycerophosphoserine + H2O => Glycerol 3-phosphate + H+ + L-Serine  (cytosol)
   Genes: WP_055730528.1

55. Glycerophosphodiester phosphodiesterase (Glycerophosphoinositol) (GPDDA5), EC 3.1.4.44
   Sn-Glycero-3-phospho-1-inositol + H2O => Glycerol 3-phosphate + H+ + Myo-Inositol  (cytosol)
   Genes: WP_055730528.1

56. Lysophospholipase L2 (2-acylglycerophosphoethanolamine, n-C12:0) (LPLIPAL2E120)
   2-Acyl-sn-glycero-3-phosphoethanolamine (n-C12:0) + H2O => Dodecanoate (n-C12:0) + Sn-Glycero-3-phosphoethanolamine + H+  (cytosol)
   Genes: WP_055728302.1

57. 2-acyl-glycerophospho-ethanolamine acyltransferase (n-C12:0) (2AGPEAT120)
   2-Acyl-sn-glycero-3-phosphoethanolamine (n-C12:0) + ATP + Dodecanoate (n-C12:0) => AMP + Phosphatidylethanolamine (didodecanoyl, n-C12:0) + Diphosphate  (cytosol)
   Genes: WP_055727915.1

58. 2-acyl-glycerophospho-glycerol acyltransferase (n-C12:0) (2AGPGAT120)
   2-Acyl-sn-glycero-3-phosphoglycerol (n-C12:0) + ATP + Dodecanoate (n-C12:0) => AMP + Phosphatidylglycerol (didodecanoyl, n-C12:0) + Diphosphate  (cytosol)
   Genes: WP_055727915.1

59. Glycerophosphodiester phosphodiesterase (Glycerophosphoethanolamine) (GPDDA2), EC 3.1.4.46
   Sn-Glycero-3-phosphoethanolamine + H2O => Ethanolamine + Glycerol 3-phosphate + H+  (cytosol)
   Genes: WP_055728988.1 or WP_055729946.1 or WP_055730528.1 or WP_079591316.1

60. Lysophospholipase L2 (2-acylglycerophosphoethanolamine, n-C14:0) (LPLIPAL2E140)
   2-Acyl-sn-glycero-3-phosphoethanolamine (n-C14:0) + H2O => Sn-Glycero-3-phosphoethanolamine + H+ + Tetradecanoate (n-C14:0)  (cytosol)
   Genes: WP_055728302.1

61. 2-acyl-glycerophospho-ethanolamine acyltransferase (n-C14:0) (2AGPEAT140)
   2-Acyl-sn-glycero-3-phosphoethanolamine (n-C14:0) + ATP + Tetradecanoate (n-C14:0) => AMP + Phosphatidylethanolamine (ditetradecanoyl, n-C14:0) + Diphosphate  (cytosol)
   Genes: WP_055727915.1

62. 2-acyl-glycerophospho-glycerol acyltransferase (n-C14:0) (2AGPGAT140)
   2-Acyl-sn-glycero-3-phosphoglycerol (n-C14:0) + ATP + Tetradecanoate (n-C14:0) => AMP + Phosphatidylglycerol (ditetradecanoyl, n-C14:0) + Diphosphate  (cytosol)
   Genes: WP_055727915.1

63. Lysophospholipase L2 (2-acylglycerophosphoethanolamine, n-C14:1) (LPLIPAL2E141)
   2-Acyl-sn-glycero-3-phosphoethanolamine (n-C14:1) + H2O => Sn-Glycero-3-phosphoethanolamine + H+ + Tetradecenoate (n-C14:1)  (cytosol)
   Genes: WP_055728302.1

64. 2-acyl-glycerophospho-ethanolamine acyltransferase (n-C14:1) (2AGPEAT141)
   2-Acyl-sn-glycero-3-phosphoethanolamine (n-C14:1) + ATP + Tetradecenoate (n-C14:1) => AMP + Phosphatidylethanolamine (ditetradec-7-enoyl, n-C14:1) + Diphosphate  (cytosol)
   Genes: WP_055727915.1

65. 2-acyl-glycerophospho-glycerol acyltransferase (n-C14:1) (2AGPGAT141)
   2-Acyl-sn-glycero-3-phosphoglycerol (n-C14:1) + ATP + Tetradecenoate (n-C14:1) => AMP + Phosphatidylglycerol (ditetradec-7-enoyl, n-C14:1) + Diphosphate  (cytosol)
   Genes: WP_055727915.1

66. Lysophospholipase L2 (2-acylglycerophosphoethanolamine, n-C16:0) (LPLIPAL2E160), EC 3.1.1.5
   2-Acyl-sn-glycero-3-phosphoethanolamine (n-C16:0) + H2O => Sn-Glycero-3-phosphoethanolamine + H+ + Hexadecanoate (n-C16:0)  (cytosol)
   Genes: WP_055728302.1

67. 2-acyl-glycerophospho-ethanolamine acyltransferase (n-C16:0) (2AGPEAT160), EC 2.3.1.40
   2-Acyl-sn-glycero-3-phosphoethanolamine (n-C16:0) + ATP + Hexadecanoate (n-C16:0) => AMP + Phosphatidylethanolamine (dihexadecanoyl, n-C16:0) + Diphosphate  (cytosol)
   Genes: WP_055727915.1

68. 2-acyl-glycerophospho-glycerol acyltransferase (n-C16:0) (2AGPGAT160)
   2-Acyl-sn-glycero-3-phosphoglycerol (n-C16:0) + ATP + Hexadecanoate (n-C16:0) => AMP + Phosphatidylglycerol (dihexadecanoyl, n-C16:0) + Diphosphate  (cytosol)
   Genes: WP_055727915.1

69. Lysophospholipase L2 (2-acylglycerophosphoethanolamine, n-C16:1) (LPLIPAL2E161)
   2-Acyl-sn-glycero-3-phosphoethanolamine (n-C16:1) + H2O => Sn-Glycero-3-phosphoethanolamine + H+ + Hexadecenoate (n-C16:1)  (cytosol)
   Genes: WP_055728302.1

70. 2-acyl-glycerophospho-ethanolamine acyltransferase (n-C16:1) (2AGPEAT161)
   2-Acyl-sn-glycero-3-phosphoethanolamine (n-C16:1) + ATP + Hexadecenoate (n-C16:1) => AMP + Phosphatidylethanolamine (dihexadec-9enoyl, n-C16:1) + Diphosphate  (cytosol)
   Genes: WP_055727915.1

71. 2-acyl-glycerophospho-glycerol acyltransferase (n-C16:1) (2AGPGAT161)
   2-Acyl-sn-glycero-3-phosphoglycerol (n-C16:1) + ATP + Hexadecenoate (n-C16:1) => AMP + Phosphatidylglycerol (dihexadec-9-enoyl, n-C16:1) + Diphosphate  (cytosol)
   Genes: WP_055727915.1

72. Lysophospholipase L2 (2-acylglycerophosphoethanolamine, n-C18:0) (LPLIPAL2E180), EC 3.1.1.5
   2-Acyl-sn-glycero-3-phosphoethanolamine (n-C18:0) + H2O => Sn-Glycero-3-phosphoethanolamine + H+ + Octadecanoate (n-C18:0)  (cytosol)
   Genes: WP_055728302.1

73. 2-acyl-glycerophospho-ethanolamine acyltransferase (n-C18:0) (2AGPEAT180), EC 2.3.1.40
   2-Acyl-sn-glycero-3-phosphoethanolamine (n-C18:0) + ATP + Octadecanoate (n-C18:0) => AMP + Phosphatidylethanolamine (dioctadecanoyl, n-C18:0) + Diphosphate  (cytosol)
   Genes: WP_055727915.1

74. 2-acyl-glycerophospho-glycerol acyltransferase (n-C18:0) (2AGPGAT180)
   2-Acyl-sn-glycero-3-phosphoglycerol (n-C18:0) + ATP + Octadecanoate (n-C18:0) => AMP + Phosphatidylglycerol (dioctadecanoyl, n-C18:0) + Diphosphate  (cytosol)
   Genes: WP_055727915.1

75. Lysophospholipase L2 (2-acylglycerophosphoethanolamine, n-C18:1) (LPLIPAL2E181)
   2-Acyl-sn-glycero-3-phosphoethanolamine (n-C18:1) + H2O => Sn-Glycero-3-phosphoethanolamine + H+ + Octadecenoate (n-C18:1)  (cytosol)
   Genes: WP_055728302.1

76. 2-acyl-glycerophospho-ethanolamine acyltransferase (n-C18:1) (2AGPEAT181)
   2-Acyl-sn-glycero-3-phosphoethanolamine (n-C18:1) + ATP + Octadecenoate (n-C18:1) => AMP + Phosphatidylethanolamine (dioctadec-11-enoyl, n-C18:1) + Diphosphate  (cytosol)
   Genes: WP_055727915.1

77. 2-acyl-glycerophospho-glycerol acyltransferase (n-C18:1) (2AGPGAT181)
   2-Acyl-sn-glycero-3-phosphoglycerol (n-C18:1) + ATP + Octadecenoate (n-C18:1) => AMP + Phosphatidylglycerol (dioctadec-11-enoyl, n-C18:1) + Diphosphate  (cytosol)
   Genes: WP_055727915.1

78. Lysophospholipase L2 (2-acylglycerophosphoglycerol, n-C12:0) (LPLIPAL2G120)
   2-Acyl-sn-glycero-3-phosphoglycerol (n-C12:0) + H2O => Dodecanoate (n-C12:0) + Glycerophosphoglycerol + H+  (cytosol)
   Genes: WP_055728302.1

79. Glycerophosphodiester phosphodiesterase (Glycerophosphoglycerol) (GPDDA4), EC 3.1.4.46
   Glycerophosphoglycerol + H2O => Glycerol + Glycerol 3-phosphate + H+  (cytosol)
   Genes: WP_055728988.1 or WP_055730528.1

80. Lysophospholipase L2 (2-acylglycerophosphoglycerol, n-C14:0) (LPLIPAL2G140)
   2-Acyl-sn-glycero-3-phosphoglycerol (n-C14:0) + H2O => Glycerophosphoglycerol + H+ + Tetradecanoate (n-C14:0)  (cytosol)
   Genes: WP_055728302.1

81. Lysophospholipase L2 (2-acylglycerophosphoglycerol, n-C14:1) (LPLIPAL2G141)
   2-Acyl-sn-glycero-3-phosphoglycerol (n-C14:1) + H2O => Glycerophosphoglycerol + H+ + Tetradecenoate (n-C14:1)  (cytosol)
   Genes: WP_055728302.1

82. Lysophospholipase L2 (2-acylglycerophosphoglycerol, n-C16:0) (LPLIPAL2G160)
   2-Acyl-sn-glycero-3-phosphoglycerol (n-C16:0) + H2O => Glycerophosphoglycerol + H+ + Hexadecanoate (n-C16:0)  (cytosol)
   Genes: WP_055728302.1

83. Lysophospholipase L2 (2-acylglycerophosphoglycerol, n-C16:1) (LPLIPAL2G161)
   2-Acyl-sn-glycero-3-phosphoglycerol (n-C16:1) + H2O => Glycerophosphoglycerol + H+ + Hexadecenoate (n-C16:1)  (cytosol)
   Genes: WP_055728302.1

84. Lysophospholipase L2 (2-acylglycerophosphoglycerol, n-C18:0) (LPLIPAL2G180)
   2-Acyl-sn-glycero-3-phosphoglycerol (n-C18:0) + H2O => Glycerophosphoglycerol + H+ + Octadecanoate (n-C18:0)  (cytosol)
   Genes: WP_055728302.1

85. Lysophospholipase L2 (2-acylglycerophosphoglycerol, n-C18:1) (LPLIPAL2G181)
   2-Acyl-sn-glycero-3-phosphoglycerol (n-C18:1) + H2O => Glycerophosphoglycerol + H+ + Octadecenoate (n-C18:1)  (cytosol)
   Genes: WP_055728302.1

86. Phosphatidylglycerol phosphate phosphatase (periplasm, n-C14:0) (PGPP120pp), EC 3.1.3.27
   H2O + Phosphatidylglycerophosphate (didodecanoyl, n-C12:0) => Phosphatidylglycerol (didodecanoyl, n-C12:0) + Phosphate  (periplasm)

87. Cardiolipin synthase (periplasmic, n-C12:0) (CLPNS120pp)
   2 Phosphatidylglycerol (didodecanoyl, n-C12:0) <=> Cardiolipin (tetradodecanoyl, n-C12:0) + Glycerol  (periplasm)
   Genes: WP_055726494.1 or WP_079592237.1

88. Cardiolipin hydrolase (periplasm, n-C12:0) (CLPNH120pp)
   Cardiolipin (tetradodecanoyl, n-C12:0) + H2O => H+ + 1,2-didodecanoyl-sn-glycerol 3-phosphate + Phosphatidylglycerol (didodecanoyl, n-C12:0)  (periplasm)

89. Phospholipase A2 (phosphatidate, n-C12:0) (periplasm) (PLIPA2A120pp), EC 3.1.1.4
   H2O + 1,2-didodecanoyl-sn-glycerol 3-phosphate => 1-dodecanoyl-sn-glycerol 3-phosphate + Dodecanoate (n-C12:0) + H+  (periplasm)

90. Lysophospholipase L1 (2-acylglycerophosphotidate, n-C12:0) (periplasm) (LPLIPAL1A120pp), EC 3.1.1.5
   1-dodecanoyl-sn-glycerol 3-phosphate + H2O => Dodecanoate (n-C12:0) + Glycerol 3-phosphate + H+  (periplasm)
   Genes: WP_079592289.1

91. Phospholipase A1 (phosphatidylglycerol, n-C12:0) (periplasm) (PLIPA1G120pp)
   H2O + Phosphatidylglycerol (didodecanoyl, n-C12:0) => 2-Acyl-sn-glycero-3-phosphoglycerol (n-C12:0) + Dodecanoate (n-C12:0) + H+  (periplasm)

92. Cardiolipin synthase (periplasmic, n-C14:0) (CLPNS140pp)
   2 Phosphatidylglycerol (ditetradecanoyl, n-C14:0) <=> Cardiolipin (tetratetradecanoyl, n-C14:0) + Glycerol  (periplasm)
   Genes: WP_055726494.1 or WP_079592237.1

93. Cardiolipin hydrolase (periplasm, n-C14:0) (CLPNH140pp)
   Cardiolipin (tetratetradecanoyl, n-C14:0) + H2O => H+ + 1,2-ditetradecanoyl-sn-glycerol 3-phosphate + Phosphatidylglycerol (ditetradecanoyl, n-C14:0)  (periplasm)

94. Phospholipase A2 (phosphatidate, n-C14:0) (periplasm) (PLIPA2A140pp), EC 3.1.1.4
   H2O + 1,2-ditetradecanoyl-sn-glycerol 3-phosphate => 1-tetradecanoyl-sn-glycerol 3-phosphate + H+ + Tetradecanoate (n-C14:0)  (periplasm)

95. Lysophospholipase L1 (2-acylglycerophosphotidate, n-C14:0) (periplasm) (LPLIPAL1A140pp), EC 3.1.1.5
   1-tetradecanoyl-sn-glycerol 3-phosphate + H2O => Glycerol 3-phosphate + H+ + Tetradecanoate (n-C14:0)  (periplasm)
   Genes: WP_079592289.1

96. Phospholipase A1 (phosphatidylglycerol, n-C14:0) (periplasm) (PLIPA1G140pp)
   H2O + Phosphatidylglycerol (ditetradecanoyl, n-C14:0) => 2-Acyl-sn-glycero-3-phosphoglycerol (n-C14:0) + H+ + Tetradecanoate (n-C14:0)  (periplasm)

97. Cardiolipin synthase (periplasmic, n-C14:1) (CLPNS141pp)
   2 Phosphatidylglycerol (ditetradec-7-enoyl, n-C14:1) <=> Cardiolipin (tetratetradec-7-enoyl, n-C14:1) + Glycerol  (periplasm)
   Genes: WP_055726494.1 or WP_079592237.1

98. Cardiolipin hydrolase (periplasm, n-C14:1) (CLPNH141pp)
   Cardiolipin (tetratetradec-7-enoyl, n-C14:1) + H2O => H+ + 1,2-ditetradec-7-enoyl-sn-glycerol 3-phosphate + Phosphatidylglycerol (ditetradec-7-enoyl, n-C14:1)  (periplasm)

99. Phospholipase A2 (phosphatidate, n-C14:1) (periplasm) (PLIPA2A141pp), EC 3.1.1.4
   H2O + 1,2-ditetradec-7-enoyl-sn-glycerol 3-phosphate => 1-tetradec-7-enoyl-sn-glycerol 3-phosphate + H+ + Tetradecenoate (n-C14:1)  (periplasm)

100. Lysophospholipase L1 (2-acylglycerophosphotidate, n-C14:1) (periplasm) (LPLIPAL1A141pp), EC 3.1.1.5
   1-tetradec-7-enoyl-sn-glycerol 3-phosphate + H2O => Glycerol 3-phosphate + H+ + Tetradecenoate (n-C14:1)  (periplasm)
   Genes: WP_079592289.1

101. Phospholipase A1 (phosphatidylglycerol, n-C14:1) (periplasm) (PLIPA1G141pp)
   H2O + Phosphatidylglycerol (ditetradec-7-enoyl, n-C14:1) => 2-Acyl-sn-glycero-3-phosphoglycerol (n-C14:1) + H+ + Tetradecenoate (n-C14:1)  (periplasm)

102. Cardiolipin synthase (periplasmic, n-C16:0) (CLPNS160pp)
   2 Phosphatidylglycerol (dihexadecanoyl, n-C16:0) <=> Cardiolipin (tetrahexadecanoyl, n-C16:0) + Glycerol  (periplasm)
   Genes: WP_055726494.1 or WP_079592237.1

103. Cardiolipin hydrolase (periplasm, n-C16:0) (CLPNH160pp)
   Cardiolipin (tetrahexadecanoyl, n-C16:0) + H2O => H+ + 1,2-dihexadecanoyl-sn-glycerol 3-phosphate + Phosphatidylglycerol (dihexadecanoyl, n-C16:0)  (periplasm)

104. Phospholipase A2 (phosphatidate, n-C16:0) (periplasm) (PLIPA2A160pp), EC 3.1.1.4
   H2O + 1,2-dihexadecanoyl-sn-glycerol 3-phosphate => 1-hexadecanoyl-sn-glycerol 3-phosphate + H+ + Hexadecanoate (n-C16:0)  (periplasm)

105. Lysophospholipase L1 (2-acylglycerophosphotidate, n-C16:0) (periplasm) (LPLIPAL1A160pp), EC 3.1.1.5
   1-hexadecanoyl-sn-glycerol 3-phosphate + H2O => Glycerol 3-phosphate + H+ + Hexadecanoate (n-C16:0)  (periplasm)
   Genes: WP_079592289.1

106. Phospholipase A1 (phosphatidylglycerol, n-C16:0) (periplasm) (PLIPA1G160pp)
   H2O + Phosphatidylglycerol (dihexadecanoyl, n-C16:0) => 2-Acyl-sn-glycero-3-phosphoglycerol (n-C16:0) + H+ + Hexadecanoate (n-C16:0)  (periplasm)

107. Cardiolipin synthase (periplasmic, n-C16:1) (CLPNS161pp)
   2 Phosphatidylglycerol (dihexadec-9-enoyl, n-C16:1) <=> Cardiolipin (tetrahexadec-9-enoyl, n-C16:1) + Glycerol  (periplasm)
   Genes: WP_055726494.1 or WP_079592237.1

108. Cardiolipin hydrolase (periplasm, n-C16:1) (CLPNH161pp)
   Cardiolipin (tetrahexadec-9-enoyl, n-C16:1) + H2O => H+ + 1,2-dihexadec-9-enoyl-sn-glycerol 3-phosphate + Phosphatidylglycerol (dihexadec-9-enoyl, n-C16:1)  (periplasm)

109. Phospholipase A2 (phosphatidate, n-C16:1) (periplasm) (PLIPA2A161pp)
   H2O + 1,2-dihexadec-9-enoyl-sn-glycerol 3-phosphate => 1-hexadec-9-enoyl-sn-glycerol 3-phosphate + H+ + Hexadecenoate (n-C16:1)  (periplasm)

110. Lysophospholipase L1 (2-acylglycerophosphotidate, n-C16:1) (periplasm) (LPLIPAL1A161pp)
   1-hexadec-9-enoyl-sn-glycerol 3-phosphate + H2O => Glycerol 3-phosphate + H+ + Hexadecenoate (n-C16:1)  (periplasm)
   Genes: WP_079592289.1

111. Phospholipase A1 (phosphatidylglycerol, n-C16:1) (periplasm) (PLIPA1G161pp)
   H2O + Phosphatidylglycerol (dihexadec-9-enoyl, n-C16:1) => 2-Acyl-sn-glycero-3-phosphoglycerol (n-C16:1) + H+ + Hexadecenoate (n-C16:1)  (periplasm)

112. Cardiolipin synthase (periplasmic, n-C18:0) (CLPNS180pp)
   2 Phosphatidylglycerol (dioctadecanoyl, n-C18:0) <=> Cardiolipin (tetraoctadecanoyl, n-C18:0) + Glycerol  (periplasm)
   Genes: WP_055726494.1 or WP_079592237.1

113. Cardiolipin hydrolase (periplasm, n-C18:0) (CLPNH180pp)
   Cardiolipin (tetraoctadecanoyl, n-C18:0) + H2O => H+ + 1,2-dioctadecanoyl-sn-glycerol 3-phosphate + Phosphatidylglycerol (dioctadecanoyl, n-C18:0)  (periplasm)

114. Phospholipase A2 (phosphatidate, n-C18:0) (periplasm) (PLIPA2A180pp), EC 3.1.1.4
   H2O + 1,2-dioctadecanoyl-sn-glycerol 3-phosphate => 1-octadecanoyl-sn-glycerol 3-phosphate + H+ + Octadecanoate (n-C18:0)  (periplasm)

115. Lysophospholipase L1 (2-acylglycerophosphotidate, n-C18:0) (periplasm) (LPLIPAL1A180pp), EC 3.1.1.5
   1-octadecanoyl-sn-glycerol 3-phosphate + H2O => Glycerol 3-phosphate + H+ + Octadecanoate (n-C18:0)  (periplasm)
   Genes: WP_079592289.1

116. Phospholipase A1 (phosphatidylglycerol, n-C18:0) (periplasm) (PLIPA1G180pp)
   H2O + Phosphatidylglycerol (dioctadecanoyl, n-C18:0) => 2-Acyl-sn-glycero-3-phosphoglycerol (n-C18:0) + H+ + Octadecanoate (n-C18:0)  (periplasm)

117. Phospholipase A2 (phosphatidylglycerol, n-C18:0) (periplasm) (PLIPA2G180pp)
   H2O + Phosphatidylglycerol (dioctadecanoyl, n-C18:0) => 1-Acyl-sn-glycero-3-phosphoglycerol (n-C18:0) + H+ + Octadecanoate (n-C18:0)  (periplasm)

118. Lysophospholipase L1 (2-acylglycerophosphoglycerol, n-C18:0) (periplasm) (LPLIPAL1G180pp)
   1-Acyl-sn-glycero-3-phosphoglycerol (n-C18:0) + H2O => Glycerophosphoglycerol + H+ + Octadecanoate (n-C18:0)  (periplasm)
   Genes: WP_079592289.1

119. Cardiolipin synthase (periplasmic, n-C18:1) (CLPNS181pp)
   2 Phosphatidylglycerol (dioctadec-11-enoyl, n-C18:1) <=> Cardiolipin (tetraoctadec-11-enoyl, n-C18:1) + Glycerol  (periplasm)
   Genes: WP_055726494.1 or WP_079592237.1

120. Cardiolipin hydrolase (periplasm, n-C18:1) (CLPNH181pp)
   Cardiolipin (tetraoctadec-11-enoyl, n-C18:1) + H2O => H+ + 1,2-dioctadec-11-enoyl-sn-glycerol 3-phosphate + Phosphatidylglycerol (dioctadec-11-enoyl, n-C18:1)  (periplasm)

121. Phospholipase A2 (phosphatidate, n-C18:1) (periplasm) (PLIPA2A181pp)
   H2O + 1,2-dioctadec-11-enoyl-sn-glycerol 3-phosphate => 1-octadec-11-enoyl-sn-glycerol 3-phosphate + H+ + Octadecenoate (n-C18:1)  (periplasm)

122. Lysophospholipase L1 (2-acylglycerophosphotidate, n-C18:1) (periplasm) (LPLIPAL1A181pp)
   1-octadec-11-enoyl-sn-glycerol 3-phosphate + H2O => Glycerol 3-phosphate + H+ + Octadecenoate (n-C18:1)  (periplasm)
   Genes: WP_079592289.1

123. Phospholipase A1 (phosphatidylglycerol, n-C18:1) (periplasm) (PLIPA1G181pp)
   H2O + Phosphatidylglycerol (dioctadec-11-enoyl, n-C18:1) => 2-Acyl-sn-glycero-3-phosphoglycerol (n-C18:1) + H+ + Octadecenoate (n-C18:1)  (periplasm)

124. Phosphatidylglycerol phosphate phosphatase (periplasm, n-C14:0) (PGPP140pp)
   H2O + Phosphatidylglycerophosphate (ditetradecanoyl, n-C14:0) => Phosphatidylglycerol (ditetradecanoyl, n-C14:0) + Phosphate  (periplasm)

125. Phosphatidylglycerol phosphate phosphatase (periplasm, n-C14:1) (PGPP141pp)
   H2O + Phosphatidylglycerophosphate (ditetradec-7-enoyl, n-C14:1) => Phosphatidylglycerol (ditetradec-7-enoyl, n-C14:1) + Phosphate  (periplasm)

126. Phosphatidylglycerol phosphate phosphatase (periplasm, n-C16:0) (PGPP160pp), EC 3.1.3.27
   H2O + Phosphatidylglycerophosphate (dihexadecanoyl, n-C16:0) => Phosphatidylglycerol (dihexadecanoyl, n-C16:0) + Phosphate  (periplasm)

127. Phosphatidylglycerol phosphate phosphatase (periplasm, n-C16:1) (PGPP161pp), EC 3.1.3.27
   H2O + Phosphatidylglycerophosphate (dihexadec-9-enoyl, n-C16:1) => Phosphatidylglycerol (dihexadec-9-enoyl, n-C16:1) + Phosphate  (periplasm)

128. Phosphatidylglycerol phosphate phosphatase (periplasm, n-C18:0) (PGPP180pp), EC 3.1.3.27
   H2O + Phosphatidylglycerophosphate (dioctadecanoyl, n-C18:0) => Phosphatidylglycerol (dioctadecanoyl, n-C18:0) + Phosphate  (periplasm)

129. Phosphatidylglycerol phosphate phosphatase (periplasm, n-C18:1) (PGPP181pp), EC 3.1.3.27
   H2O + Phosphatidylglycerophosphate (dioctadec-11-enoyl, n-C18:1) => Phosphatidylglycerol (dioctadec-11-enoyl, n-C18:1) + Phosphate  (periplasm)

130. Phospholipase A1 (phosphatidylethanolamine, n-C12:0) (periplasm) (PLIPA1E120pp)
   H2O + Phosphatidylethanolamine (didodecanoyl, n-C12:0) => 2-Acyl-sn-glycero-3-phosphoethanolamine (n-C12:0) + Dodecanoate (n-C12:0) + H+  (periplasm)

131. Phospholipase A1 (phosphatidylethanolamine, n-C14:0) (periplasm) (PLIPA1E140pp)
   H2O + Phosphatidylethanolamine (ditetradecanoyl, n-C14:0) => 2-Acyl-sn-glycero-3-phosphoethanolamine (n-C14:0) + H+ + Tetradecanoate (n-C14:0)  (periplasm)

132. Phospholipase A1 (phosphatidylethanolamine, n-C14:1) (periplasm) (PLIPA1E141pp)
   H2O + Phosphatidylethanolamine (ditetradec-7-enoyl, n-C14:1) => 2-Acyl-sn-glycero-3-phosphoethanolamine (n-C14:1) + H+ + Tetradecenoate (n-C14:1)  (periplasm)

133. Phospholipase A1 (phosphatidylethanolamine, n-C16:1) (periplasm) (PLIPA1E161pp)
   H2O + Phosphatidylethanolamine (dihexadec-9enoyl, n-C16:1) => 2-Acyl-sn-glycero-3-phosphoethanolamine (n-C16:1) + H+ + Hexadecenoate (n-C16:1)  (periplasm)

134. Phospholipase A1 (phosphatidylethanolamine, n-C18:1) (periplasm) (PLIPA1E181pp)
   H2O + Phosphatidylethanolamine (dioctadec-11-enoyl, n-C18:1) => 2-Acyl-sn-glycero-3-phosphoethanolamine (n-C18:1) + H+ + Octadecenoate (n-C18:1)  (periplasm)

135. Phospholipase A2 (phosphatidylethanolamine, n-C16:0) (periplasm) (PLIPA2E160pp)
   H2O + Phosphatidylethanolamine (dihexadecanoyl, n-C16:0) => 1-Acyl-sn-glycero-3-phosphoethanolamine (n-C16:0) + H+ + Hexadecanoate (n-C16:0)  (periplasm)

136. Lysophospholipase L1 (2-acylglycerophosphoethanolamine, n-C16:0) (periplasm) (LPLIPAL1E160pp)
   1-Acyl-sn-glycero-3-phosphoethanolamine (n-C16:0) + H2O => Sn-Glycero-3-phosphoethanolamine + H+ + Hexadecanoate (n-C16:0)  (periplasm)
   Genes: WP_079592289.1

137. Phospholipase A2 (phosphatidylethanolamine, n-C18:0) (periplasm) (PLIPA2E180pp)
   H2O + Phosphatidylethanolamine (dioctadecanoyl, n-C18:0) => 1-Acyl-sn-glycero-3-phosphoethanolamine (n-C18:0) + H+ + Octadecanoate (n-C18:0)  (periplasm)

138. Lysophospholipase L1 (2-acylglycerophosphoethanolamine, n-C18:0) (periplasm) (LPLIPAL1E180pp)
   1-Acyl-sn-glycero-3-phosphoethanolamine (n-C18:0) + H2O => Sn-Glycero-3-phosphoethanolamine + H+ + Octadecanoate (n-C18:0)  (periplasm)
   Genes: WP_079592289.1

Genes: WP_055727915.1, WP_079591906.1, WP_055727516.1, WP_055729143.1, WP_055729331.1, WP_055726494.1, WP_079592237.1, WP_079591292.1, WP_055729560.1, WP_079591363.1, WP_055728988.1, WP_055729946.1, WP_055730528.1, WP_079591441.1, WP_079591316.1, WP_079592289.1, WP_055728302.1, WP_055729356.1, WP_079591085.1, WP_055726429.1, WP_055726430.1